One subsystem of Results_151006_Anaerobic_0.25_iMM904_NADcorrected_1127_FTHFLm (tlawrence3/Tasmanian-Devil), a genome-scale metabolic model of Saccharomyces cerevisiae S288C: 3 reactions and 4 genes.
The model file names no subsystems; reactions are grouped by the subsystem or pathway that their identifiers have in BiGG, VMH, KEGG or MetaCyc, so a group may be only a fragment of its pathway.

1. Farnesyltranstransferase, EC 2.5.1.29
   Farnesyl_diphosphate + Isopentenyl_diphosphate → Geranylgeranyl_diphosphate + Diphosphate  (cytosol)
   Genes: BTS1

2. Hydroxymethylglutaryl CoA synthase, EC 2.3.3.10
   Coenzyme_A + H + Hydroxymethylglutaryl_CoA ⇌ Acetoacetyl_CoA + Acetyl_CoA + H2O  (cytosol)
   Genes: ERG13

3. Cytochrome P450 lanosterol 14 alpha demethylase  NADP
   2 H + Lanosterol + 3 Nicotinamide adenine dinucleotide phosphate reduced + 3 O2 → 4 4 dimethylcholesta 8 14 24 trienol + Formate + 4 H2O + 3 NADP+  (cytosol)
   Genes: ERG11 and NCP1

Genes: BTS1, ERG13, ERG11, NCP1

Subsystem: Cholesterol metabolism